Lysine degradation in Candidatus Kinetoplastibacterium crithidii TCC036E
Subsystem of Path2Models BMID000000142795, a genome-scale metabolic model of Candidatus Kinetoplastibacterium crithidii TCC036E. It holds 3 reactions and 3 genes.
The model assigns no subsystems; reactions are grouped by the KEGG pathway of their KEGG reaction, so a group may be only a fragment of its pathway. Arrows are two-way because the pipeline did not curate directions.

1. L-2-aminoadipate:2-oxoglutarate aminotransferase, EC 2.6.1.39
   2-oxoglutarate + L-2-aminoadipate <=> 2-oxoadipate(2-) + L-glutamate  (intracellular)
   Genes: CDEE_0141

2. 2-Oxoadipate:lipoamde 2-oxidoreductase(decarboxylating and acceptor-succinylating), EC 1.2.4.2
   2 H(+) + 2-oxoadipate(2-) + Enzyme N6-(lipoyl)lysine <=> CO(2) + [Dihydrolipoyllysine-residue succinyltransferase] S-glutaryldihydrolipoyllysine  (intracellular)
   Genes: CDEE_0727

3. Glutaryl-CoA:dihydrolipoamide S-succinyltransferase, EC 2.3.1.61
   dihydrolipoylprotein + glutaryl-CoA(5-) <=> CoA + [Dihydrolipoyllysine-residue succinyltransferase] S-glutaryldihydrolipoyllysine  (intracellular)
   Genes: CDEE_0726

Genes: CDEE_0141, CDEE_0727, CDEE_0726